Streptococcus pneumoniae R6 (ModelSEED/ProjectNotebooks): Pantothenate and CoA biosynthesis
Organism: Streptococcus pneumoniae R6
12 reactions and 9 genes.
The model file names no subsystems; reactions are grouped by the subsystem or pathway that their identifiers have in BiGG, VMH, KEGG or MetaCyc, so a group may be only a fragment of its pathway.

reaction | equation | compartment | EC | gene rule | PMID
ATP:pantothenate 4'-phosphotransferase | PAN + ATP ⇌ 4-phosphopantothenate + ADP | cytosol | 2.7.1.33 | peg_2089 | -
(R)-4'-Phosphopantothenate:L-cysteine ligase | ATP + 4-phosphopantothenate + L-Cysteine → (R)-4'-Phosphopantothenoyl-L-cysteine + PPi + AMP | cytosol | 6.3.2.5, 6.3.2.51 | peg_2219 | -
N-[(R)-4'-Phosphopantothenoyl]-L-cysteine carboxy-lyase | H+ + (R)-4'-Phosphopantothenoyl-L-cysteine → Phosphopantetheine + CO2 | cytosol | 4.1.1.36 | peg_1110 and peg_2219 | -
[Acyl-carrier-protein] 4'-pantetheine-phosphohydrolase | H2O + ACP ⇌ Phosphopantetheine + apo-ACP | cytosol | 3.1.4.14 | GAP | -
ATP:pantetheine-4'-phosphate adenylyltransferase | Phosphopantetheine + ATP ⇌ PPi + Dephospho-CoA | cytosol | 2.7.7.3 | peg_1781 | -
ATP:dephospho-CoA 3'-phosphotransferase | ATP + Dephospho-CoA → CoA + ADP | cytosol | 2.7.1.24 | peg_2208 | -
CoA:apo-[acyl-carrier-protein] pantetheinephosphotransferase | CoA + apo-ACP ⇌ Adenosine 3-5-bisphosphate + ACP | cytosol | 2.7.8.-, 2.7.8.7 | peg_1540 | -
phosphopantothenate-cysteine ligase | 4-phosphopantothenate + CTP + L-Cysteine → (R)-4'-Phosphopantothenoyl-L-cysteine + PPi + CMP | cytosol | 6.3.2.5 | peg_2219 | -
2,3-Dihydroxy-3-methylbutanoate:NADP+ oxidoreductase (isomerizing) | ALCTT + H+ + NADPH ⇌ 2,3-Dihydroxy-isovalerate + NADP | cytosol | 1.1.1.86 | peg_403 | -
2,3-Dihydroxy-3-methylbutanoate hydro-lyase | 2,3-Dihydroxy-isovalerate → H2O + 3-Methyl-2-oxobutanoate | cytosol | 4.2.1.9 | peg_1932 | -
5,10-Methylenetetrahydrofolate:3-methyl-2-oxobutanoate | H2O + 3-Methyl-2-oxobutanoate + 5-10-Methylenetetrahydrofolate ⇌ Tetrahydrofolate + 2-Dehydropantoate | cytosol | 2.1.2.11 | GAP | -
(R)-Pantoate:NADP+ 2-oxidoreductase | Pantoate + NADP ⇌ H+ + 2-Dehydropantoate + NADPH | cytosol | 1.1.1.169 | peg_403 | -